Pantothenate and CoA biosynthesis in Ligilactobacillus agilis
Subsystem of Lactobacillus agilis strain UMNLA3 (Tjmoutinho/Lactobacillus), a genome-scale metabolic model of Ligilactobacillus agilis. It holds 11 reactions and 6 genes.
The model file names no subsystems; reactions are grouped by the subsystem or pathway that their identifiers have in BiGG, VMH, KEGG or MetaCyc, so a group may be only a fragment of its pathway.

1. ATP:pantothenate 4'-phosphotransferase, EC 2.7.1.33
   ATP + PAN <-> ADP + H+ + 4-phosphopantothenate  (cytosol)
   Genes: 1601_._12_._peg_._2132 or 1601_._12_._peg_._2132

2. (R)-4'-Phosphopantothenate:L-cysteine ligase, EC 6.3.2.5
   CTP + L-Cysteine + 4-phosphopantothenate -> PPi + CMP + 2 H+ + (R)-4'-Phosphopantothenoyl-L-cysteine  (cytosol)
   Genes: 1601_._12_._peg_._823

3. ATP:pantothenate 4'-phosphotransferase, EC 2.7.1.33
   ATP + N-Pantothenoylcysteine <-> ADP + H+ + (R)-4'-Phosphopantothenoyl-L-cysteine  (cytosol)
   Genes: 1601_._12_._peg_._2132

4. N-[(R)-4'-Phosphopantothenoyl]-L-cysteine carboxy-lyase, EC 4.1.1.36
   H+ + (R)-4'-Phosphopantothenoyl-L-cysteine -> CO2 + Phosphopantetheine  (cytosol)
   Genes: 1601_._12_._peg_._823 and 1601_._12_._peg_._823

5. ATP:pantetheine-4'-phosphate adenylyltransferase, EC 2.7.7.3
   ATP + Phosphopantetheine <-> PPi + Dephospho-CoA  (cytosol)
   Genes: 1601_._12_._peg_._964

6. ATP:dephospho-CoA 3'-phosphotransferase, EC 2.7.1.24
   ATP + Dephospho-CoA -> ADP + CoA + H+  (cytosol)
   Genes: 1601_._12_._peg_._1775

7. ATP:pantothenate 4'-phosphotransferase, EC 2.7.1.33, 2.7.1.34
   ATP + Pantetheine <-> ADP + H+ + Phosphopantetheine  (cytosol)
   Genes: 1601_._12_._peg_._2132

8. (R)-4'-Phosphopantothenate:L-cysteine ligase, EC 6.3.2.5, 6.3.2.51
   ATP + L-Cysteine + 4-phosphopantothenate -> PPi + AMP + 2 H+ + (R)-4'-Phosphopantothenoyl-L-cysteine  (cytosol)
   Genes: 1601_._12_._peg_._823

9. (R)-Pantoate:NADP+ 2-oxidoreductase, EC 1.1.1.169
   NADP + Pantoate <-> NADPH + H+ + 2-Dehydropantoate  (cytosol)
   Genes: 1601_._12_._peg_._1829 or 1601_._12_._peg_._1829

10. 5,10-Methylenetetrahydrofolate:3-methyl-2-oxobutanoate hydroxymethyltransferase, EC 2.1.2.11
   H2O + 3-Methyl-2-oxobutanoate + 5-10-Methylenetetrahydrofolate <-> Tetrahydrofolate + 2-Dehydropantoate  (cytosol)
   Genes: 1601_._12_._peg_._396

11. CoA:apo-[acyl-carrier-protein] pantetheinephosphotransferase, EC 2.7.8.-, 2.7.8.7
   CoA + apo-ACP -> Adenosine 3-5-bisphosphate + ACP  (cytosol)

Genes: 1601_._12_._peg_._823, 1601_._12_._peg_._1775, 1601_._12_._peg_._964, 1601_._12_._peg_._2132, 1601_._12_._peg_._1829, 1601_._12_._peg_._396